Glycerophospholipid metabolism in Staphylococcus aureus M0212 (part 1 of 2)
Subsystem of AGORA2 Staphylococcus aureus M0212, a genome-scale metabolic model of Staphylococcus aureus M0212, version 2.01. It holds 160 reactions and 22 genes.

1. 14-methyl-hexa-decanoyl-ACP[acyl-carrier-protein] transferase (AIHPDCOATA), EC 2.3.1.180
   14-methyl-hexa-decanoyl-ACP + CoA <=> acyl carrier protein + fa12coa,Anteiso-C17:0 CoA Anteisoheptadecanoyl-CoA  (cytosol)
   Genes: UGE_RS09980

2. 2-methylbutanoyl-CoA[acyl-carrier-protein] transferase (2MBCOATA), EC 2.3.1.180
   2-methylbutanoyl-CoA(4-) + acyl carrier protein <=> 2-methylbutanoyl-ACP,2-methylbutyryl-ACP + CoA  (cytosol)
   Genes: UGE_RS09980

3. 12-methyl-tetra-decanoyl-ACP[acyl-carrier-protein] transferase (AIPDCOATA), EC 2.3.1.180
   12-methyl-tetra-decanoyl-ACP + CoA <=> acyl carrier protein + fa4coa,Anteiso-C15:0 CoA Anteisopentadecanoyl-CoA  (cytosol)
   Genes: UGE_RS09980

4. 2-methylpropionyl-CoA[acyl-carrier-protein] transferase (IBCOATA), EC 2.3.1.180
   acyl carrier protein + isobutyryl-CoA(4-) <=> 2-methylpropionyl-ACP,isobutyryl-ACP + CoA  (cytosol)
   Genes: UGE_RS09980

5. 14-methyl-pentadecanoyl-ACP[acyl-carrier-protein] transferase (IHDCOATA), EC 2.3.1.180
   14-methyl-pentadecanoyl-ACP + CoA <=> acyl carrier protein + fa6coa,Iso-C16:0 CoA Isohexadecanoyl-CoA  (cytosol)
   Genes: UGE_RS09980

6. 15-methyl-hexa-decanoyl-ACP[acyl-carrier-protein] transferase (IHPDCOATA), EC 2.3.1.180
   15-methyl-hexa-decanoyl-ACP + CoA <=> acyl carrier protein + fa11coa, Iso-C17:0 CoA Isoheptadecanoyl-CoA  (cytosol)
   Genes: UGE_RS09980

7. 13-methyl-tetra-decanoyl-ACP[acyl-carrier-protein] transferase (IPDCOATA), EC 2.3.1.180
   13-methyl-tetra-decanoyl-ACP + CoA <=> acyl carrier protein + fa3coa,Iso-C15:0 CoA Isopentadecanoyl-CoA  (cytosol)
   Genes: UGE_RS09980

8. 12-methyl-tridecanoyl-ACP[acyl-carrier-protein] transferase (ITDCOATA), EC 2.3.1.180
   12-methyl-tridecanoyl-ACP + CoA <=> acyl carrier protein + fa1coa,Iso-C14:0 CoA Isotetradecanoyl-CoA  (cytosol)
   Genes: UGE_RS09980

9. 3-methylbutanoyl-CoA[acyl-carrier-protein] transferase (IVCOATA), EC 2.3.1.180
   acyl carrier protein + Isovaleryl-CoA <=> 3-methylbutanoyl-ACP,isovaleryl-ACP + CoA  (cytosol)
   Genes: UGE_RS09980

10. hexadecanoyl-ACP[acyl-carrier-protein] transferase (PMTCOATA), EC 2.3.1.180
   CoA + Palmitoyl-ACP (n-C16:0ACP) <=> acyl carrier protein + Palmitoyl-CoA (n-C16:0CoA)  (cytosol)
   Genes: UGE_RS09980

11. stearyl-ACP[acyl-carrier-protein] transferase (STCOATA), EC 2.3.1.180
   CoA + Octadecanoyl-ACP (n-C18:0ACP) <=> acyl carrier protein + Stearoyl-CoA (n-C18:0CoA)  (cytosol)
   Genes: UGE_RS09980

12. tetradecanoyl-ACP[acyl-carrier-protein] transferase (TDCOATA), EC 2.3.1.180
   CoA + Myristoyl-ACP (n-C14:0ACP) <=> acyl carrier protein + Tetradecanoyl-CoA (n-C14:0CoA)  (cytosol)
   Genes: UGE_RS09980

13. myristoyl-1-acylglycerol-3-phosphate O-acyltransferase (ACOAAGPAT140), EC 2.3.1.51
   1-tetradecanoyl-sn-glycerol 3-phosphate + Tetradecanoyl-CoA (n-C14:0CoA) => CoA + 1,2-ditetradecanoyl-sn-glycerol 3-phosphate  (cytosol)
   Genes: UGE_RS12435

14. CDP-diacylglycerol synthetase (n-C14:0) (DASYN140), EC 2.7.7.41
   CTP + H+ + 1,2-ditetradecanoyl-sn-glycerol 3-phosphate => CDP-1,2-ditetradecanoylglycerol + Diphosphate  (cytosol)
   Genes: UGE_RS10140

15. Phosphatidylglycerol synthase (n-C14:0) (PGSA140), EC 2.7.8.5
   CDP-1,2-ditetradecanoylglycerol + Glycerol 3-phosphate => CMP + H+ + Phosphatidylglycerophosphate (ditetradecanoyl, n-C14:0)  (cytosol)
   Genes: UGE_RS10250

16. stearoyl-1-acylglycerol-3-phosphate O-acyltransferase (ACOAAGPAT180), EC 2.3.1.51
   1-octadecanoyl-sn-glycerol 3-phosphate + Stearoyl-CoA (n-C18:0CoA) => CoA + 1,2-dioctadecanoyl-sn-glycerol 3-phosphate  (cytosol)
   Genes: UGE_RS12435

17. CDP-diacylglycerol synthetase (n-C18:0) (DASYN180), EC 2.7.7.41
   CTP + H+ + 1,2-dioctadecanoyl-sn-glycerol 3-phosphate => CDP-1,2-dioctadecanoylglycerol + Diphosphate  (cytosol)
   Genes: UGE_RS10140

18. Phosphatidylglycerol synthase (n-C18:0) (PGSA180), EC 2.7.8.5
   CDP-1,2-dioctadecanoylglycerol + Glycerol 3-phosphate => CMP + H+ + Phosphatidylglycerophosphate (dioctadecanoyl, n-C18:0)  (cytosol)
   Genes: UGE_RS10250

19. phosphatidylglycerol phosphate phosphatase (n-C18:0) (PGPP180), EC 3.1.3.27
   H2O + Phosphatidylglycerophosphate (dioctadecanoyl, n-C18:0) => Phosphatidylglycerol (dioctadecanoyl, n-C18:0) + phosphate  (cytosol)

20. stearoyl-cardiolipin synthase (CLPNS180), EC 2.7.8.-
   2 Phosphatidylglycerol (dioctadecanoyl, n-C18:0) <=> cardiolipin (tetraoctadecanoyl, n-C18:0) + Glycerol  (cytosol)
   Genes: UGE_RS10430 or UGE_RS14290

21. myristoyl-cardiolipin synthase (CLPNS140), EC 2.7.8.-
   2 Phosphatidylglycerol (ditetradecanoyl, n-C14:0) <=> cardiolipin (tetratetradecanoyl, n-C14:0) + Glycerol  (cytosol)
   Genes: UGE_RS10430 or UGE_RS14290

22. palmitoyl-cardiolipin synthase (CLPNS160), EC 2.7.8.-
   2 Phosphatidylglycerol (dihexadecanoyl, n-C16:0) <=> cardiolipin (tetrahexadecanoyl, n-C16:0) + Glycerol  (cytosol)
   Genes: UGE_RS10430 or UGE_RS14290

23. anteisopentadecanoyl-cardiolipin synthase (CLPNSAI15), EC 2.7.8.-
   2 Phosphatidylglycerol (12-methyl-tetradecanoyl, anteiso-C15) <=> cardiolipin (12-methyl-tetradecanoyl, anteiso-C15) + Glycerol  (cytosol)
   Genes: UGE_RS14290 or UGE_RS10430

24. anteisoheptadecanoyl-cardiolipin synthase (CLPNSAI17), EC 2.7.8.-
   2 Phosphatidylglycerol (14-methyl-hexadecanoyl, anteiso-C17) <=> cardiolipin (14-methyl-hexadecanoyl, anteiso-C17) + Glycerol  (cytosol)
   Genes: UGE_RS10430 or UGE_RS14290

25. isotetradecanoyl-cardiolipin synthase (CLPNSI14), EC 2.7.8.-
   2 Phosphatidylglycerol (12-methyltridecanoyl, iso-C14) <=> cardiolipin (12-methyl-tridecanoyl, iso-C14) + Glycerol  (cytosol)
   Genes: UGE_RS10430 or UGE_RS14290

26. isopentadecanoyl-cardiolipin synthase (CLPNSI15), EC 2.7.8.-
   2 Phosphatidylglycerol (13-methyltetradecanoyl, iso-C15) <=> cardiolipin (13-methyl-tetradecanoyl, iso-C15) + Glycerol  (cytosol)
   Genes: UGE_RS10430 or UGE_RS14290

27. isohexadecanoyl-cardiolipin synthase (CLPNSI16), EC 2.7.8.-
   2 Phosphatidylglycerol (14-methylpentadecanoyl, iso-C16) <=> cardiolipin (14-methyl-pentadecanoyl, iso-C16) + Glycerol  (cytosol)
   Genes: UGE_RS10430 or UGE_RS14290

28. isoheptadecanoyl-cardiolipin synthase (CLPNSI17), EC 2.7.8.-
   2 Phosphatidylglycerol (15-methyl-hexadecanoyl, iso-C17) <=> cardiolipin (15-methyl-hexadecanoyl, iso-C17) + Glycerol  (cytosol)
   Genes: UGE_RS14290 or UGE_RS10430

29. Glycerol Kinase (GLYK), EC 2.7.1.30
   ATP + Glycerol => ADP + Glycerol 3-phosphate + H+  (cytosol)
   Genes: UGE_RS10330

30. glycerol-3-phosphate acyltransferase (C12:0) (G3PAT120), EC 2.3.1.15
   Dodecanoyl-ACP (n-C12:0ACP) + Glycerol 3-phosphate => 1-acyl-sn-glycerol 3-phosphate(2-) + acyl carrier protein  (cytosol)
   Genes: UGE_RS10600 and UGE_RS09975

31. 1-tetradecanoyl-sn-glycerol 3-phosphate O-acyltransferase (n-C12:0) (AGPAT120), EC 2.3.1.51
   1-acyl-sn-glycerol 3-phosphate(2-) + Dodecanoyl-ACP (n-C12:0ACP) => acyl carrier protein + 1,2-didodecanoyl-sn-glycerol 3-phosphate  (cytosol)
   Genes: UGE_RS12435

32. CDP-diacylglycerol synthetase (n-C12:0) (DASYN120), EC 2.7.7.41
   CTP + H+ + 1,2-didodecanoyl-sn-glycerol 3-phosphate => CDP-1,2-didodecanoylglycerol + Diphosphate  (cytosol)
   Genes: UGE_RS10140

33. Phosphatidylglycerol synthase (n-C12:0) (PGSA120), EC 2.7.8.5
   CDP-1,2-didodecanoylglycerol + Glycerol 3-phosphate => CMP + H+ + Phosphatidylglycerophosphate (didodecanoyl, n-C12:0)  (cytosol)
   Genes: UGE_RS10250

34. Lysophospholipase L1 (2-acylglycerophosphotidate, n-C12:0) (LPLIPAL1A120), EC 3.1.1.5
   1-acyl-sn-glycerol 3-phosphate(2-) + H2O => laurate + Glycerol 3-phosphate + H+  (cytosol)
   Genes: UGE_RS12615 or UGE_RS10340

35. glycerol-3-phosphate acyltransferase (C14:0) (G3PAT140), EC 2.3.1.15
   Glycerol 3-phosphate + Myristoyl-ACP (n-C14:0ACP) => 1-tetradecanoyl-sn-glycerol 3-phosphate + acyl carrier protein  (cytosol)
   Genes: UGE_RS09975 and UGE_RS10600

36. 1-tetradecanoyl-sn-glycerol 3-phosphate O-acyltransferase (n-C14:0) (AGPAT140), EC 2.3.1.51
   1-tetradecanoyl-sn-glycerol 3-phosphate + Myristoyl-ACP (n-C14:0ACP) => acyl carrier protein + 1,2-ditetradecanoyl-sn-glycerol 3-phosphate  (cytosol)
   Genes: UGE_RS12435

37. Lysophospholipase L1 (2-acylglycerophosphotidate, n-C14:0) (LPLIPAL1A140), EC 3.1.1.5
   1-tetradecanoyl-sn-glycerol 3-phosphate + H2O => Glycerol 3-phosphate + H+ + tetradecanoate (n-C14:0)  (cytosol)
   Genes: UGE_RS12615 or UGE_RS10340

38. glycerol-3-phosphate acyltransferase (C14:1) (G3PAT141), EC 2.3.1.15
   Glycerol 3-phosphate + cis-tetradec-7-enoyl-[acyl-carrier protein] (n-C14:1) => 1-tetradec-7-enoyl-sn-glycerol 3-phosphate + acyl carrier protein  (cytosol)
   Genes: UGE_RS09975 and UGE_RS10600

39. 1-tetradec-7-enoyl-sn-glycerol 3-phosphate O-acyltransferase (n-C14:1) (AGPAT141), EC 2.3.1.51
   1-tetradec-7-enoyl-sn-glycerol 3-phosphate + cis-tetradec-7-enoyl-[acyl-carrier protein] (n-C14:1) => acyl carrier protein + 1,2-ditetradec-7-enoyl-sn-glycerol 3-phosphate  (cytosol)
   Genes: UGE_RS12435

40. CDP-diacylglycerol synthetase (n-C14:1) (DASYN141), EC 2.7.7.41
   CTP + H+ + 1,2-ditetradec-7-enoyl-sn-glycerol 3-phosphate => CDP-1,2-ditetradec-7-enoylglycerol + Diphosphate  (cytosol)
   Genes: UGE_RS10140

41. Phosphatidylglycerol synthase (n-C14:1) (PGSA141), EC 2.7.8.5
   CDP-1,2-ditetradec-7-enoylglycerol + Glycerol 3-phosphate => CMP + H+ + Phosphatidylglycerophosphate (ditetradec-7-enoyl, n-C14:1)  (cytosol)
   Genes: UGE_RS10250

42. Lysophospholipase L1 (2-acylglycerophosphotidate, n-C14:1) (LPLIPAL1A141), EC 3.1.1.5
   1-tetradec-7-enoyl-sn-glycerol 3-phosphate + H2O => Glycerol 3-phosphate + H+ + tetradecenoate (n-C14:1)  (cytosol)
   Genes: UGE_RS12615 or UGE_RS10340

43. glycerol-3-phosphate acyltransferase (C16:0) (G3PAT160), EC 2.3.1.15
   Glycerol 3-phosphate + Palmitoyl-ACP (n-C16:0ACP) => 1-hexadecanoyl-sn-glycerol 3-phosphate + acyl carrier protein  (cytosol)
   Genes: UGE_RS10600 and UGE_RS09975

44. palmitoyl-1-acylglycerol-3-phosphate O-acyltransferase (ACOAAGPAT160), EC 2.3.1.51
   1-hexadecanoyl-sn-glycerol 3-phosphate + Palmitoyl-CoA (n-C16:0CoA) => CoA + 1,2-dihexadecanoyl-sn-glycerol 3-phosphate  (cytosol)
   Genes: UGE_RS12435

45. CDP-diacylglycerol synthetase (n-C16:0) (DASYN160), EC 2.7.7.41
   CTP + H+ + 1,2-dihexadecanoyl-sn-glycerol 3-phosphate => CDP-1,2-dihexadecanoylglycerol + Diphosphate  (cytosol)
   Genes: UGE_RS10140

46. Phosphatidylglycerol synthase (n-C16:0) (PGSA160), EC 2.7.8.5
   CDP-1,2-dihexadecanoylglycerol + Glycerol 3-phosphate => CMP + H+ + Phosphatidylglycerophosphate (dihexadecanoyl, n-C16:0)  (cytosol)
   Genes: UGE_RS10250

47. 1-hexadecanoyl-sn-glycerol 3-phosphate O-acyltransferase (n-C16:0) (AGPAT160), EC 2.3.1.51
   1-hexadecanoyl-sn-glycerol 3-phosphate + Palmitoyl-ACP (n-C16:0ACP) => acyl carrier protein + 1,2-dihexadecanoyl-sn-glycerol 3-phosphate  (cytosol)
   Genes: UGE_RS12435

48. Lysophospholipase L1 (2-acylglycerophosphotidate, n-C16:0) (LPLIPAL1A160), EC 3.1.1.5
   1-hexadecanoyl-sn-glycerol 3-phosphate + H2O => Glycerol 3-phosphate + H+ + Hexadecanoate (n-C16:0)  (cytosol)
   Genes: UGE_RS12615 or UGE_RS10340

49. glycerol-3-phosphate acyltransferase (C16:1) (G3PAT161), EC 2.3.1.15
   Glycerol 3-phosphate + cis-hexadec-9-enoyl-[acyl-carrier protein] (n-C16:1) => 1-hexadec-9-enoyl-sn-glycerol 3-phosphate + acyl carrier protein  (cytosol)
   Genes: UGE_RS10600 and UGE_RS09975

50. 1-hexadec-7-enoyl-sn-glycerol 3-phosphate O-acyltransferase (n-C16:1) (AGPAT161), EC 2.3.1.51
   1-hexadec-9-enoyl-sn-glycerol 3-phosphate + cis-hexadec-9-enoyl-[acyl-carrier protein] (n-C16:1) => acyl carrier protein + 1,2-dihexadec-9-enoyl-sn-glycerol 3-phosphate  (cytosol)
   Genes: UGE_RS12435

51. CDP-diacylglycerol synthetase (n-C16:1) (DASYN161), EC 2.7.7.41
   CTP + H+ + 1,2-dihexadec-9-enoyl-sn-glycerol 3-phosphate => CDP-1,2-dihexadec-9-enoylglycerol + Diphosphate  (cytosol)
   Genes: UGE_RS10140

52. Phosphatidylglycerol synthase (n-C16:1) (PGSA161), EC 2.7.8.5
   CDP-1,2-dihexadec-9-enoylglycerol + Glycerol 3-phosphate => CMP + H+ + Phosphatidylglycerophosphate (dihexadec-9-enoyl, n-C16:1)  (cytosol)
   Genes: UGE_RS10250

53. Lysophospholipase L1 (2-acylglycerophosphotidate, n-C16:1) (LPLIPAL1A161), EC 3.1.1.5
   1-hexadec-9-enoyl-sn-glycerol 3-phosphate + H2O => Glycerol 3-phosphate + H+ + Hexadecenoate (n-C16:1)  (cytosol)
   Genes: UGE_RS10340 or UGE_RS12615

54. glycerol-3-phosphate acyltransferase (C18:0) (G3PAT180), EC 2.3.1.15
   Glycerol 3-phosphate + Octadecanoyl-ACP (n-C18:0ACP) => 1-octadecanoyl-sn-glycerol 3-phosphate + acyl carrier protein  (cytosol)
   Genes: UGE_RS09975 and UGE_RS10600

55. 1-octadecanoyl-sn-glycerol 3-phosphate O-acyltransferase (n-C18:0) (AGPAT180), EC 2.3.1.51
   1-octadecanoyl-sn-glycerol 3-phosphate + Octadecanoyl-ACP (n-C18:0ACP) => acyl carrier protein + 1,2-dioctadecanoyl-sn-glycerol 3-phosphate  (cytosol)
   Genes: UGE_RS12435

56. Phosphatidate phosphatase (n-C18:0) (PAPA180), EC 3.1.3.4
   H2O + 1,2-dioctadecanoyl-sn-glycerol 3-phosphate => 1,2-Diacyl-sn-glycerol (dioctadecanoyl, n-C18:0) + phosphate  (cytosol)

57. diacylglycerol kinase (n-C18:0) (DAGK180), EC 2.7.1.107
   1,2-Diacyl-sn-glycerol (dioctadecanoyl, n-C18:0) + ATP => ADP + H+ + 1,2-dioctadecanoyl-sn-glycerol 3-phosphate  (cytosol)
   Genes: UGE_RS11640

58. Lysophospholipase L1 (2-acylglycerophosphotidate, n-C18:0) (LPLIPAL1A180), EC 3.1.1.5
   1-octadecanoyl-sn-glycerol 3-phosphate + H2O => Glycerol 3-phosphate + H+ + octadecanoate (n-C18:0)  (cytosol)
   Genes: UGE_RS12615 or UGE_RS10340

59. glycerol-3-phosphate acyltransferase (C18:1) (G3PAT181), EC 2.3.1.15
   Glycerol 3-phosphate + cis-octadec-11-enoyl-[acyl-carrier protein] (n-C18:1) => 1-octadec-11-enoyl-sn-glycerol 3-phosphate + acyl carrier protein  (cytosol)
   Genes: UGE_RS09975 and UGE_RS10600

60. 1-octadec-7-enoyl-sn-glycerol 3-phosphate O-acyltransferase (n-C18:1) (AGPAT181), EC 2.3.1.51
   1-octadec-11-enoyl-sn-glycerol 3-phosphate + cis-octadec-11-enoyl-[acyl-carrier protein] (n-C18:1) => acyl carrier protein + 1,2-dioctadec-11-enoyl-sn-glycerol 3-phosphate  (cytosol)
   Genes: UGE_RS12435

61. CDP-diacylglycerol synthetase (n-C18:1) (DASYN181), EC 2.7.7.41
   CTP + H+ + 1,2-dioctadec-11-enoyl-sn-glycerol 3-phosphate => CDP-1,2-dioctadec-11-enoylglycerol + Diphosphate  (cytosol)
   Genes: UGE_RS10140

62. Phosphatidylglycerol synthase (n-C18:1) (PGSA181), EC 2.7.8.5
   CDP-1,2-dioctadec-11-enoylglycerol + Glycerol 3-phosphate => CMP + H+ + Phosphatidylglycerophosphate (dioctadec-11-enoyl, n-C18:1)  (cytosol)
   Genes: UGE_RS10250

63. Lysophospholipase L1 (2-acylglycerophosphotidate, n-C18:1) (LPLIPAL1A181), EC 3.1.1.5
   1-octadec-11-enoyl-sn-glycerol 3-phosphate + H2O => Glycerol 3-phosphate + H+ + octadecenoate (n-C18:1)  (cytosol)
   Genes: UGE_RS10340 or UGE_RS12615

64. anteisopentadecanoyl-glycerol-3-phosphate O-acyltransferase (G3PATAI15), EC 2.3.1.15
   fa4coa,Anteiso-C15:0 CoA Anteisopentadecanoyl-CoA + Glycerol 3-phosphate + H+ => 1-anteisopentadecanoyl-sn-glycerol 3-phosphate (12-methyl-tetradecanoyl, anteiso-C15) + CoA  (cytosol)
   Genes: UGE_RS10600 and UGE_RS09975

65. anteisopentadecanoyl-1-acylglycerol-3-phosphate O-acyltransferase (ACOAAGPATAI15), EC 2.3.1.51
   1-anteisopentadecanoyl-sn-glycerol 3-phosphate (12-methyl-tetradecanoyl, anteiso-C15) + fa4coa,Anteiso-C15:0 CoA Anteisopentadecanoyl-CoA => CoA + H+ + 1,2-dianteisopentadecanoyl-sn-glycerol 3-phosphate (12-methyl-tetradecanoyl, anteiso-C15)  (cytosol)
   Genes: UGE_RS12435

66. anteisopentadecanoyl-phosphatidate cytidylyltransferase (DASYNAI15), EC 2.7.7.41
   CTP + H+ + 1,2-dianteisopentadecanoyl-sn-glycerol 3-phosphate (12-methyl-tetradecanoyl, anteiso-C15) => CDP-1,2-dianteisopentadecanoylglycerol (12-methyl-tetradecanoyl, anteiso-C15) + Diphosphate  (cytosol)
   Genes: UGE_RS10140

67. anteisopentadecanoyl-CDPdiacylglycerolsn-glycerol-3-phosphate 3-phosphatidyltransferase (PGSAAI15), EC 2.7.8.5
   CDP-1,2-dianteisopentadecanoylglycerol (12-methyl-tetradecanoyl, anteiso-C15) + Glycerol 3-phosphate => CMP + H+ + Phosphatidylglycerophosphate (12-methyl-tetradecanoyl, anteiso-C15)  (cytosol)
   Genes: UGE_RS10250

68. anteisoheptadecanoyl-glycerol-3-phosphate O-acyltransferase (G3PATAI17), EC 2.3.1.15
   fa12coa,Anteiso-C17:0 CoA Anteisoheptadecanoyl-CoA + Glycerol 3-phosphate => 1-anteisoheptadecanoyl-sn-glycerol 3-phosphate (14-methyl-hexadecanoyl, anteiso-C17) + CoA  (cytosol)
   Genes: UGE_RS09975 and UGE_RS10600

69. anteisoheptadecanoyl-1-acylglycerol-3-phosphate O-acyltransferase (ACOAAGPATAI17), EC 2.3.1.51
   1-anteisoheptadecanoyl-sn-glycerol 3-phosphate (14-methyl-hexadecanoyl, anteiso-C17) + fa12coa,Anteiso-C17:0 CoA Anteisoheptadecanoyl-CoA => CoA + 1,2-dianteisoheptadecanoyl-sn-glycerol 3-phosphate (14-methyl-hexadecanoyl, anteiso-C17)  (cytosol)
   Genes: UGE_RS12435

70. anteisoheptadecanoyl-phosphatidate cytidylyltransferase (DASYNAI17), EC 2.7.7.41
   CTP + H+ + 1,2-dianteisoheptadecanoyl-sn-glycerol 3-phosphate (14-methyl-hexadecanoyl, anteiso-C17) => CDP-1,2-dianteisoheptadecanoylglycerol (14-methyl-hexadecanoyl, anteiso-C17) + Diphosphate  (cytosol)
   Genes: UGE_RS10140

71. anteisoheptadecanoyl-CDPdiacylglycerolsn-glycerol-3-phosphate 3-phosphatidyltransferase (PGSAAI17), EC 2.7.8.5
   CDP-1,2-dianteisoheptadecanoylglycerol (14-methyl-hexadecanoyl, anteiso-C17) + Glycerol 3-phosphate => CMP + H+ + Phosphatidylglycerophosphate (14-methyl-hexadecanoyl, anteiso-C17)  (cytosol)
   Genes: UGE_RS10250

72. anteisoheptadecanoyl-Phosphatidylglycerophosphate phosphohydrolase (PGPPAI17), EC 3.1.3.27
   H2O + Phosphatidylglycerophosphate (14-methyl-hexadecanoyl, anteiso-C17) => Phosphatidylglycerol (14-methyl-hexadecanoyl, anteiso-C17) + phosphate  (cytosol)

73. anteisoheptadecanoyl-CDPdiacylglycerol-serine O-phosphatidyltransferase (PSSAAI17), EC 2.7.8.8
   CDP-1,2-dianteisoheptadecanoylglycerol (14-methyl-hexadecanoyl, anteiso-C17) + L-serine => CMP + H+ + Phosphatidylserine (14-methyl-hexadecanoyl, anteiso-C17)  (cytosol)

74. anteisoheptadecanoyl-phosphatidylserine decarboxylase (PSDAI17), EC 4.1.1.65
   H+ + Phosphatidylserine (14-methyl-hexadecanoyl, anteiso-C17) => CO2 + Phosphatidylethanolamine (14-methyl-hexadecanoyl, anteiso-C17)  (cytosol)

75. anteisoheptadecanoyl-phosphatidic acid phosphatase (PAAI17P), EC 3.1.3.4
   H2O + 1,2-dianteisoheptadecanoyl-sn-glycerol 3-phosphate (14-methyl-hexadecanoyl, anteiso-C17) => 1,2-Dianteisoheptadecanoyl-sn-glycerol + phosphate  (cytosol)

76. anteisoheptadecanoyl-UDP-glucosyltransferase (monoglucosyl) (AIHDUDPMG)
   1,2-Dianteisoheptadecanoyl-sn-glycerol + UDPglucose <=> H+ + Monoglucosyl-1,2 dianteisoheptadecanoylglycerol + UDP  (cytosol)
   Genes: UGE_RS08615

77. anteisoheptadecanoyl-UDP-glucosyltransferase (diglucosyl) (AIHDUPDG)
   Monoglucosyl-1,2 dianteisoheptadecanoylglycerol + UDPglucose <=> Diglucosyl-1,2 dianteisoheptadecanoylglycerol + H+ + UDP  (cytosol)
   Genes: UGE_RS08615

78. anteisoheptadecanoyl-Diacylglycerol kinase (IAHDGK), EC 2.7.1.107
   1,2-Dianteisoheptadecanoyl-sn-glycerol + ATP => ADP + H+ + 1,2-dianteisoheptadecanoyl-sn-glycerol 3-phosphate (14-methyl-hexadecanoyl, anteiso-C17)  (cytosol)
   Genes: UGE_RS11640

79. isotetradecanoyl-glycerol-3-phosphate O-acyltransferase (G3PATI14), EC 2.3.1.15
   Glycerol 3-phosphate + H+ + fa1coa,Iso-C14:0 CoA Isotetradecanoyl-CoA => 1-isotetradecanoyl-sn-glycerol 3-phosphate (12-methyl-tridecanoyl, iso-C14) + CoA  (cytosol)
   Genes: UGE_RS09975 and UGE_RS10600

80. isotetradecanoyl-1-acylglycerol-3-phosphate O-acyltransferase (ACOAAGPATI14), EC 2.3.1.51
   1-isotetradecanoyl-sn-glycerol 3-phosphate (12-methyl-tridecanoyl, iso-C14) + fa1coa,Iso-C14:0 CoA Isotetradecanoyl-CoA => CoA + H+ + 1,2-diisotetradecanoyl-sn-glycerol 3-phosphate (12-methyl-tridecanoyl, iso-C14)  (cytosol)
   Genes: UGE_RS12435

81. isotetradecanoyl-phosphatidate cytidylyltransferase (DASYNI14), EC 2.7.7.41
   CTP + H+ + 1,2-diisotetradecanoyl-sn-glycerol 3-phosphate (12-methyl-tridecanoyl, iso-C14) => CDP-1,2-diisotetradecanoylglycerol (12-methyl-tridecanoyl, iso-C14) + Diphosphate  (cytosol)
   Genes: UGE_RS10140